Peptidoglycan biosynthesis in Corynebacterium diphtheriae (strain ATCC 27012 / C7 (beta))
Subsystem of Path2Models BMID000000140523, a genome-scale metabolic model of Corynebacterium diphtheriae (strain ATCC 27012 / C7 (beta)). It holds 15 reactions and 21 genes.
The model assigns no subsystems; reactions are grouped by the KEGG pathway of their KEGG reaction, so a group may be only a fragment of its pathway. Arrows are two-way because the pipeline did not curate directions.

reaction | equation | compartment | EC | gene rule | PMID
UDP-N-acetylmuramoyl-L-alanyl-D-glutamyl-meso-2,6-diaminoheptanedioate:D-alanyl-D-alanine ligase(ADP-forming) | H(+) + UDP-N-acetylmuramoyl-L-alanyl-D-glutamyl-6-carboxy-L-lysyl-D-alanyl-D-alanine + ADP + phosphate <=> UDP-N-acetylmuramoyl-L-alanyl-D-gamma-glutamyl-meso-2,6-diaminoheptanedioate(4-) + ATP + D-alanyl-D-alanine | intracellular | 6.3.2.10, 6.3.2.15 | CDC7B_1599 or MetaCyc_GHGE_1640_MONOMER | -
D-alanine:D-alanine ligase (ADP-forming) | H(+) + D-alanyl-D-alanine + ADP + phosphate <=> 2 D-alanine zwitterion + ATP | intracellular | 6.3.2.4 | CDC7B_1053 or MetaCyc_GHGE_1081_MONOMER | -
UDP-N-acetylmuramoyl-L-alanyl-D-glutamyl-L-lysine:alanyl-D-alanine ligase (ADP-forming) | H(+) + ADP + UDP-N-acetyl-alpha-D-muramoyl-L-alanyl-gamma-D-glutamyl-L-lysyl-D-alanyl-D-alanine + phosphate <=> ATP + D-alanyl-D-alanine + UDP-N-acetylmuramoyl-L-alanyl-D-gamma-glutamyl-L-lysine(3-) | intracellular | 6.3.2.10 | CDC7B_1599 | -
UDP-N-acetylmuramoyl-L-alanyl-D-glutamate:L-lysine gamma-ligase (ADP-forming) | H(+) + ADP + UDP-N-acetylmuramoyl-L-alanyl-D-gamma-glutamyl-L-lysine(3-) + phosphate <=> ATP + L-lysinium(1+) + UDP-N-acetylmuramoyl-L-alanyl-D-glutamate(4-) | intracellular | 6.3.2.7 | MetaCyc_GHGE_1641_MONOMER | -
UDP-N-acetylmuramoyl-L-alanyl-D-glutamate:(L)-meso-2,6-diaminoheptanedioate gamma-ligase (ADP-forming) | H(+) + UDP-N-acetylmuramoyl-L-alanyl-D-gamma-glutamyl-meso-2,6-diaminoheptanedioate(4-) + ADP + phosphate <=> ATP + meso-2,6-diaminopimelic acid dizwitterion + UDP-N-acetylmuramoyl-L-alanyl-D-glutamate(4-) | intracellular | 6.3.2.13 | CDC7B_1600 or MetaCyc_GHGE_1641_MONOMER | -
UDP-N-acetylmuramoyl-L-alanine:D-glutamate ligase(ADP-forming) | H(+) + ADP + phosphate + UDP-N-acetylmuramoyl-L-alanyl-D-glutamate(4-) <=> UDP-N-acetylmuramoyl-L-alaninate(3-) + ATP + D-glutamate | intracellular | 6.3.2.9 | CDC7B_1597 or MetaCyc_GHGE_1638_MONOMER | -
UDP-N-acetylmuramate:L-alanine ligase (ADP-forming) | H(+) + UDP-N-acetylmuramoyl-L-alaninate(3-) + ADP + phosphate <=> ATP + L-alanine zwitterion + UDP-N-acetyl-alpha-D-muramate | intracellular | 6.3.2.8 | CDC7B_1594 or MetaCyc_GHGE_1635_MONOMER | -
UDP-N-acetylmuramate:NADP+ oxidoreductase | H(+) + NADH(2-) + UDP-N-acetyl-3-O-(1-carboxylatovinyl)-alpha-D-glucosamine <=> UDP-N-acetyl-alpha-D-muramate + NAD(+) | intracellular | 1.1.1.158 | CDC7B_0329 | -
UDP-N-acetylmuramate:NADP+ oxidoreductase | H(+) + UDP-N-acetyl-3-O-(1-carboxylatovinyl)-alpha-D-glucosamine + NADPH <=> NADP(+) + UDP-N-acetyl-alpha-D-muramate | intracellular | 1.1.1.158 | CDC7B_0329 or MetaCyc_GHGE_343_MONOMER | -
undecaprenyl-diphosphate phosphohydrolase | H2O + Undecaprenyl diphosphate <=> H(+) + ditrans,octacis-undecaprenyl phosphate + phosphate | intracellular | 3.6.1.27 | CDC7B_1256 or MetaCyc_GHGE_1291_MONOMER | -
UDPMurAc(oyl-L-Ala-D-gamma-Glu-L-Lys-D-Ala-D-Ala):undecaprenyl-phosphate phospho-N-acetylmuramoyl-pentapeptide-transferase | undecaprenyldiphosphonato-N-acetylmuramoyl-L-alanyl-D-gamma-glutamyl-L-lysyl-D-alanyl-D-alanine + UMP(2-) <=> UDP-N-acetyl-alpha-D-muramoyl-L-alanyl-gamma-D-glutamyl-L-lysyl-D-alanyl-D-alanine + ditrans,octacis-undecaprenyl phosphate | intracellular | 2.7.8.13 | CDC7B_1598 | -
UDP-N-acetylmuramoyl-L-alanyl-gamma-D-glutamyl-meso-2,6-diaminopimeloyl-D-alanyl-D-alanine:undecaprenyl-phosphate phospho-N-acetylmuramoyl-pentapeptide-transferase | UDP-N-acetylmuramoyl-L-alanyl-D-glutamyl-6-carboxy-L-lysyl-D-alanyl-D-alanine + ditrans,octacis-undecaprenyl phosphate <=> N-acetylmuramoyl-L-alanyl-D-glutamyl-meso-2,6-diaminopimelyl-D-alanyl-D-alanine-diphosphoundecaprenol + UMP(2-) | intracellular | 2.7.8.13 | CDC7B_1598 or MetaCyc_GHGE_987_MONOMER or MetaCyc_GHGE_1639_MONOMER | -
UDP-N-acetyl-D-glucosamine:undecaprenyl-diphospho-N-acetylmuramoyl-L-alanyl-gamma-D-glutamyl-meso-2,6-diaminopimeloyl-D-alanyl-D-alanine 4-beta-N-acetylglucosaminlytransferase | H(+) + N-acetylmuramoyl-L-alanyl-D-glutamyl-meso-2,6-diaminopimelyl-D-alanyl-D-alanine-diphosphoundecaprenyl-N-acetylglucosamine + UDP <=> N-acetylmuramoyl-L-alanyl-D-glutamyl-meso-2,6-diaminopimelyl-D-alanyl-D-alanine-diphosphoundecaprenol + UDP-N-acetyl-alpha-D-glucosamine(2-) | intracellular | 2.4.1.227 | CDC7B_1595 or MetaCyc_GHGE_1636_MONOMER | -
Phosphoenolpyruvate:UDP-N-acetyl-D-glucosamine 1-carboxyvinyl-transferase | UDP-N-acetyl-alpha-D-glucosamine(2-) + phosphoenolpyruvate <=> UDP-N-acetyl-3-O-(1-carboxylatovinyl)-alpha-D-glucosamine + phosphate | intracellular | 2.5.1.7 | CDC7B_1846 or MetaCyc_GHGE_1898_MONOMER | -
UDP-N-acetyl-D-glucosamine:N-acetyl-alpha-D-muramyl(oyl-L-Ala-gamma-D-Glu-L-Lys-D-Ala-D-Ala)-diphosphoundecaprenol 4-beta-N-acetylglucosaminlytransferase | H(+) + undecaprenyldiphosphonato-N-acetyl-(N-acetylglucosaminyl)muramoyl-L-alanyl-gamma-D-glutamyl-L-lysyl-D-alanyl-D-alanine + UDP <=> undecaprenyldiphosphonato-N-acetylmuramoyl-L-alanyl-D-gamma-glutamyl-L-lysyl-D-alanyl-D-alanine + UDP-N-acetyl-alpha-D-glucosamine(2-) | intracellular | 2.4.1.227 | CDC7B_1595 or MetaCyc_GHGE_1636_MONOMER | -

Genes: CDC7B_1599, MetaCyc_GHGE_1640_MONOMER, CDC7B_1600, MetaCyc_GHGE_1641_MONOMER, CDC7B_1594, MetaCyc_GHGE_1635_MONOMER, CDC7B_1597, MetaCyc_GHGE_1638_MONOMER, CDC7B_1053, MetaCyc_GHGE_1081_MONOMER, CDC7B_1846, MetaCyc_GHGE_1898_MONOMER, CDC7B_0329, MetaCyc_GHGE_343_MONOMER, CDC7B_1256, MetaCyc_GHGE_1291_MONOMER, CDC7B_1595, MetaCyc_GHGE_1636_MONOMER, CDC7B_1598, MetaCyc_GHGE_987_MONOMER, MetaCyc_GHGE_1639_MONOMER